Murein Recycling in an organism or community that the file does not name
Subsystem of D2M02 (sirno/niche_expansion_data), a genome-scale metabolic model of an organism or community that the file does not name. It holds 26 reactions and 18 genes.
The model file names no subsystems; reactions are grouped by the subsystem or pathway that their identifiers have in BiGG, VMH, KEGG or MetaCyc, so a group may be only a fragment of its pathway.

reaction | equation | compartment | EC | gene rule | PMID
LALGP: L-alanyl-gamma-L-glutamate peptidase | L-alanine-L-glutamate + H2O -> L-Alanine + L-Glutamate | cytosol | 3.4.13.18 | SEED_fig_6666666_304731_peg_436 | -
MDDEP4pp: Murein D,D-endopeptidase (murein4px4px4p) (periplasm) | H2O + Three disacharide linked murein units (tetrapeptide crosslinked tetrapeptide (A2pm->D-ala) & tetrapeptide corsslinked tetrapeptide (A2pm->D-ala)) (middle of chain) -> Three disacharide linked murein units (tetrapeptide crosslinked tetrapeptide (A2pm->D-ala), one uncrosslinked tetrapaptide) (middle of chain) | periplasm | - | - | -
MLTGY4pp: Murein lytic transglycosylase (murein4px4p4p) (periplasm) | Three disacharide linked murein units (tetrapeptide crosslinked tetrapeptide (A2pm->D-ala), one uncrosslinked tetrapaptide) (middle of chain) -> N-Acetyl-D-glucosamine(anhydrous)N-Acetylmuramyl-tetrapeptide + Two disacharide linked murein units, tetrapeptide corsslinked tetrapeptide (A2pm->D-ala) (middle of chain) | periplasm | - | SEED_fig_6666666_304731_peg_1180 or SEED_fig_6666666_304731_peg_2886 or SEED_fig_6666666_304731_peg_3071 or SEED_fig_6666666_304731_peg_3123 or SEED_fig_6666666_304731_peg_3138 or SEED_fig_6666666_304731_peg_818 | -
AGM4PApp: N-Acetyl-D-glucosamine(anhydrous)N-Acetylmuramyl-tetrapeptide amidase (periplasm) | N-Acetyl-D-glucosamine(anhydrous)N-Acetylmuramyl-tetrapeptide + H2O -> L-alanine-D-glutamate-meso-2,6-diaminoheptanedioate-D-alanine + N-Acetyl-D-glucosamine(anhydrous)N-Acetylmuramic acid | periplasm | - | SEED_fig_6666666_304731_peg_1450 | -
AGMt2pp: GlcNAc-anhMurNAc transport in via proton symport (periplasm) | N-Acetyl-D-glucosamine(anhydrous)N-Acetylmuramic acid [periplasm] + H+ [periplasm] -> N-Acetyl-D-glucosamine(anhydrous)N-Acetylmuramic acid [cytosol] + H+ [cytosol] | several | - | SEED_fig_6666666_304731_peg_40 | -
AGMH: N-Acetyl-D-glucosamine(anhydrous)N-Acetylmuramyl beta -1,4-N-acetylglucosaminidase | N-Acetyl-D-glucosamine(anhydrous)N-Acetylmuramic acid + H2O -> N-Acetyl-D-glucosamine + 1,6-anhydrous-N-Acetylmuramate | cytosol | - | SEED_fig_6666666_304731_peg_1684 | -
ACGAMK: N-acetylglucosamine kinase | N-Acetyl-D-glucosamine + ATP -> N-Acetyl-D-glucosamine 6-phosphate + ADP + H+ | cytosol | 2.7.1.59 | - | -
ANHMK: 1,6-anhydrous-N-Acetylmuramate kinase | 1,6-anhydrous-N-Acetylmuramate + ATP + H2O -> N-acetylmuramate 6-phosphate + ADP + H+ | cytosol | - | SEED_fig_6666666_304731_peg_3352 | -
AGM4Pt2pp: GlcNAc-anhMurNAc tetrapeptide transport in via proton symport (periplasm) | N-Acetyl-D-glucosamine(anhydrous)N-Acetylmuramyl-tetrapeptide [periplasm] + H+ [periplasm] -> N-Acetyl-D-glucosamine(anhydrous)N-Acetylmuramyl-tetrapeptide [cytosol] + H+ [cytosol] | several | - | SEED_fig_6666666_304731_peg_40 | -
AGM4PA: N-Acetyl-D-glucosamine(anhydrous)N-Acetylmuramyl-tetrapeptide amidase | N-Acetyl-D-glucosamine(anhydrous)N-Acetylmuramyl-tetrapeptide + H2O -> L-alanine-D-glutamate-meso-2,6-diaminoheptanedioate-D-alanine + N-Acetyl-D-glucosamine(anhydrous)N-Acetylmuramic acid | cytosol | - | SEED_fig_6666666_304731_peg_2093 | -
UM4PL: UDP-N-acetylmuramate:L-alanyl-gamma-D-glutamyl-meso-diaminopimelate-D-alanine ligase | L-alanine-D-glutamate-meso-2,6-diaminoheptanedioate-D-alanine + ATP + UDP-N-acetylmuramate -> ADP + H+ + Phosphate + UDP-N-acetylmuramoyl-L-alanyl-D-gamma-glutamyl-meso-2,6-diaminopimelate-D-alanine | cytosol | - | SEED_fig_6666666_304731_peg_2538 | -
UM4PCP: UDP-N-acetylmuramoyl-L-alanyl-D-gamma-glutamyl-meso-2,6-diaminopimelate-D-alanine L,D-carboxypeptidase | H2O + UDP-N-acetylmuramoyl-L-alanyl-D-gamma-glutamyl-meso-2,6-diaminopimelate-D-alanine -> D-Alanine + UDP-N-acetylmuramoyl-L-alanyl-D-gamma-glutamyl-meso-2,6-diaminopimelate | cytosol | - | - | -
AGM4PH: N-Acetyl-D-glucosamine(anhydrous)N-Acetylmuramyl-tetrapeptide beta -1,4-N-acetylglucosaminidase | N-Acetyl-D-glucosamine(anhydrous)N-Acetylmuramyl-tetrapeptide + H2O -> N-Acetyl-D-glucosamine + 1,6-anhydrous-N-Acetylmuramyl-tetrapeptide | cytosol | - | SEED_fig_6666666_304731_peg_1684 | -
AM4PA: Anhydrous-N-Acetylmuramyl-tetrapeptide amidase | 1,6-anhydrous-N-Acetylmuramyl-tetrapeptide + H2O -> L-alanine-D-glutamate-meso-2,6-diaminoheptanedioate-D-alanine + 1,6-anhydrous-N-Acetylmuramate | cytosol | - | SEED_fig_6666666_304731_peg_2093 | -
MDDEP1pp: Murein D,D-endopeptidase (murein4px4p) (periplasm) | H2O + Two disacharide linked murein units, tetrapeptide corsslinked tetrapeptide (A2pm->D-ala) (middle of chain) -> Two linked disacharide tetrapeptide murein units (uncrosslinked, middle of chain) | periplasm | - | - | -
MLTGY1pp: Murein lytic transglycosylase (murein4p4p) (periplasm) | Two linked disacharide tetrapeptide murein units (uncrosslinked, middle of chain) -> 2 N-Acetyl-D-glucosamine(anhydrous)N-Acetylmuramyl-tetrapeptide | periplasm | - | SEED_fig_6666666_304731_peg_1180 or SEED_fig_6666666_304731_peg_2886 or SEED_fig_6666666_304731_peg_3071 or SEED_fig_6666666_304731_peg_3123 or SEED_fig_6666666_304731_peg_3138 or SEED_fig_6666666_304731_peg_818 | -
MLDEP1pp: Murein L,D-endopeptidase (murein3px3p) (periplasm) | H2O + Two disacharide linked murein units, tripeptide crosslinked tripeptide (A2pm->A2pm) (middle of chain) -> Two linked disacharide tripeptide murein units (uncrosslinked, middle of chain) | periplasm | - | SEED_fig_6666666_304731_peg_15 or SEED_fig_6666666_304731_peg_1560 or SEED_fig_6666666_304731_peg_2124 or SEED_fig_6666666_304731_peg_446 or SEED_fig_6666666_304731_peg_58 | -
MLTGY3pp: Murein lytic transglycosylase (murein3p3p) (periplasm) | Two linked disacharide tripeptide murein units (uncrosslinked, middle of chain) -> 2 N-Acetyl-D-glucosamine(anhydrous)N-Acetylmuramyl-tripeptide | periplasm | - | SEED_fig_6666666_304731_peg_1180 or SEED_fig_6666666_304731_peg_2886 or SEED_fig_6666666_304731_peg_3071 or SEED_fig_6666666_304731_peg_3123 or SEED_fig_6666666_304731_peg_3138 or SEED_fig_6666666_304731_peg_818 | -
AGM3PApp: N-Acetyl-D-glucosamine(anhydrous)N-Acetylmuramyl-tripeptide amidase (periplasm) | N-Acetyl-D-glucosamine(anhydrous)N-Acetylmuramyl-tripeptide + H2O -> L-alanine-D-glutamate-meso-2,6-diaminoheptanedioate + N-Acetyl-D-glucosamine(anhydrous)N-Acetylmuramic acid | periplasm | - | SEED_fig_6666666_304731_peg_1450 | -
AGM3Pt2pp: GlcNAc-anhMurNAc tripeptide transport in via proton symport (periplasm) | N-Acetyl-D-glucosamine(anhydrous)N-Acetylmuramyl-tripeptide [periplasm] + H+ [periplasm] -> N-Acetyl-D-glucosamine(anhydrous)N-Acetylmuramyl-tripeptide [cytosol] + H+ [cytosol] | several | - | SEED_fig_6666666_304731_peg_40 | -
AGM3PA: N-Acetyl-D-glucosamine(anhydrous)N-Acetylmuramyl-tripeptide amidase | N-Acetyl-D-glucosamine(anhydrous)N-Acetylmuramyl-tripeptide + H2O -> L-alanine-D-glutamate-meso-2,6-diaminoheptanedioate + N-Acetyl-D-glucosamine(anhydrous)N-Acetylmuramic acid | cytosol | - | SEED_fig_6666666_304731_peg_2093 | -
UM3PL: UDP-N-acetylmuramate:L-alanyl-gamma-D-glutamyl-meso-diaminopimelate ligase | L-alanine-D-glutamate-meso-2,6-diaminoheptanedioate + ATP + UDP-N-acetylmuramate -> ADP + H+ + Phosphate + UDP-N-acetylmuramoyl-L-alanyl-D-gamma-glutamyl-meso-2,6-diaminopimelate | cytosol | - | SEED_fig_6666666_304731_peg_2538 | -
AGM3PH: N-Acetyl-D-glucosamine(anhydrous)N-Acetylmuramyl-tripeptide beta -1,4-N-acetylglucosaminidase | N-Acetyl-D-glucosamine(anhydrous)N-Acetylmuramyl-tripeptide + H2O -> N-Acetyl-D-glucosamine + 1,6-anhydrous-N-Acetylmuramyl-tripeptide | cytosol | - | SEED_fig_6666666_304731_peg_1684 | -
AM3PA: Anhydrous-N-Acetylmuramyl-tripeptide amidase | 1,6-anhydrous-N-Acetylmuramyl-tripeptide + H2O -> L-alanine-D-glutamate-meso-2,6-diaminoheptanedioate + 1,6-anhydrous-N-Acetylmuramate | cytosol | - | SEED_fig_6666666_304731_peg_2093 | -
MLDEP2pp: Murein L,D-endopeptidase (murein5px3p) (periplasm) | H2O + Two disacharide linked murein units, pentapeptide corsslinked tripeptide (A2pm->A2pm) (middle of chain) -> Two linked disacharide pentapeptide and tripeptide murein units (uncrosslinked, middle of chain) | periplasm | - | SEED_fig_6666666_304731_peg_15 or SEED_fig_6666666_304731_peg_1560 or SEED_fig_6666666_304731_peg_2124 or SEED_fig_6666666_304731_peg_446 or SEED_fig_6666666_304731_peg_58 | -
MLTGY2pp: Murein lytic transglycosylase (murein4p3p) (periplasm) | Two linked disacharide tetrapeptide and tripeptide murein units (uncrosslinked, middle of chain) -> N-Acetyl-D-glucosamine(anhydrous)N-Acetylmuramyl-tripeptide + N-Acetyl-D-glucosamine(anhydrous)N-Acetylmuramyl-tetrapeptide | periplasm | - | SEED_fig_6666666_304731_peg_1180 or SEED_fig_6666666_304731_peg_2886 or SEED_fig_6666666_304731_peg_3071 or SEED_fig_6666666_304731_peg_3123 or SEED_fig_6666666_304731_peg_3138 or SEED_fig_6666666_304731_peg_818 | -

Genes: SEED_fig_6666666_304731_peg_2093, SEED_fig_6666666_304731_peg_1450, SEED_fig_6666666_304731_peg_1684, SEED_fig_6666666_304731_peg_40, SEED_fig_6666666_304731_peg_3352, SEED_fig_6666666_304731_peg_436, SEED_fig_6666666_304731_peg_15, SEED_fig_6666666_304731_peg_1560, SEED_fig_6666666_304731_peg_2124, SEED_fig_6666666_304731_peg_446, SEED_fig_6666666_304731_peg_58, SEED_fig_6666666_304731_peg_1180, SEED_fig_6666666_304731_peg_2886, SEED_fig_6666666_304731_peg_3071, SEED_fig_6666666_304731_peg_3123, SEED_fig_6666666_304731_peg_3138, SEED_fig_6666666_304731_peg_818, SEED_fig_6666666_304731_peg_2538